One subsystem of Path2Models BMID000000142105, a genome-scale metabolic model of Acidovorax sp. KKS102: 6 reactions and 9 genes.
The model assigns no subsystems; reactions are grouped by the KEGG pathway of their KEGG reaction, so a group may be only a fragment of its pathway. Arrows are two-way because the pipeline did not curate directions.

1. D-Ribulose-5-phosphate 3-epimerase, EC 5.1.3.1
   D-xylulose 5-phosphate(2-) <=> D-ribulose 5-phosphate(2-)  (intracellular)
   Genes: C380_22135

2. Ribitol:NAD+ 2-oxidoreductase, EC 1.1.1.56
   H(+) + NADH(2-) + D-Ribulose <=> D-ribitol + NAD(+)  (intracellular)
   Genes: C380_08940

3. D-arabinitol:NAD 4-oxidoreductase, EC 1.1.1.11
   H(+) + NADH(2-) + D-Xylulose <=> D-arabinitol + NAD(+)  (intracellular)
   Genes: C380_08945

4. ATP:D-xylulose 5-phosphotransferase, EC 2.7.1.17
   H(+) + D-xylulose 5-phosphate(2-) + ADP <=> ATP + D-Xylulose  (intracellular)
   Genes: C380_08955

5. UTP:alpha-D-glucose-1-phosphate uridylyltransferase, EC 2.7.7.9
   H(+) + diphosphate(3-) + UDP-D-glucose(2-) <=> H(+) + UTP (3-) + alpha-D-glucose 1-phosphate(2-)  (intracellular)
   Genes: C380_18390

6. 2,5-dioxopentanoate:NADP+ 5-oxidoreductase, EC 1.2.1.-, 1.2.1.26, 1.2.1.3
   H2O + NADP(+) + 2,5-dioxopentanoate <=> 2 H(+) + 2-oxoglutarate + NADPH  (intracellular)
   Genes: C380_07075 or C380_09465 or C380_10495 or C380_19545

Subsystem: Pentose and glucuronate interconversions